A KEGG organism pathway
Organism: Burkholderia dolosa (Prokaryotes > Bacteria > Betaproteobacteria > Burkholderia) (part 3 of 3)
Derived from the reference map by orthology, which does not show that the pathway is active here.

[Further reactions]
  S-Adenosylmethioninamine + Putrescine <=> Spermidine. S-Adenosylmethioninamine + Putrescine <=> 5'-Methylthioadenosine + Spermidine (R01920, EC 2.5.1.16). Catalysed by spermidine synthase: AK34_2509, AK34_5683.
  sn-Glycerol 3-phosphate <=> Glycerone phosphate. sn-Glycerol 3-phosphate + NAD+ <=> Glycerone phosphate + NADH + H+ (R00842, EC 1.1.1.94). Catalysed by glycerol-3-phosphate dehydrogenase (NAD(P)+): AK34_250.
  sn-Glycerol 3-phosphate <=> Glycerone phosphate. sn-Glycerol 3-phosphate + NADP+ <=> Glycerone phosphate + NADPH + H+ (R00844, EC 1.1.1.94). Catalysed by glycerol-3-phosphate dehydrogenase (NAD(P)+): AK34_250.
  sn-Glycerol 3-phosphate <=> Glycerone phosphate. sn-Glycerol 3-phosphate + FAD <=> Glycerone phosphate + FADH2 (R00848, EC 1.1.5.3). Catalysed by glycerol-3-phosphate dehydrogenase: AK34_411; glycerol-3-phosphate dehydrogenase subunit C: AK34_4595.
  sn-Glycerol 3-phosphate <=> 1-Acyl-sn-glycerol 3-phosphate. Acyl phosphate + sn-Glycerol 3-phosphate <=> 1-Acyl-sn-glycerol 3-phosphate + Orthophosphate (R12241, EC 2.3.1.275). Catalysed by acyl phosphate:glycerol-3-phosphate acyltransferase: plsY (AK34_527).
  D-Ribulose 5-phosphate <=> D-Xylulose 5-phosphate (R01529, EC 5.1.3.1). Catalysed by ribulose-phosphate 3-epimerase: rpe (AK34_2612).
  2-Polyprenyl-6-methoxyphenol <=> 2-Polyprenyl-6-methoxy-1,4-benzoquinone. 2-Polyprenyl-6-methoxyphenol + Oxygen <=> 2-Polyprenyl-6-methoxy-1,4-benzoquinone + H2O (R08773, EC 1.14.13.-). Catalysed by 2-octaprenyl-6-methoxyphenol hydroxylase: AK34_2456.
  2-Polyprenyl-6-methoxy-1,4-benzoquinone <=> 2-Polyprenyl-3-methyl-6-methoxy-1,4-benzoquinone. 2-Polyprenyl-6-methoxy-1,4-benzoquinone + S-Adenosyl-L-methionine <=> 2-Polyprenyl-3-methyl-6-methoxy-1,4-benzoquinone + S-Adenosyl-L-homocysteine (R08774). Catalysed by demethylmenaquinone methyltransferase / 2-methoxy-6-polyprenyl-1,4-benzoquinol methylase: AK34_357.
  2-Polyprenyl-3-methyl-6-methoxy-1,4-benzoquinone <=> 2-Polyprenyl-3-methyl-5-hydroxy-6-methoxy-1,4-benzoquinone. 2-Polyprenyl-3-methyl-6-methoxy-1,4-benzoquinone + Reduced acceptor + Oxygen <=> 2-Polyprenyl-3-methyl-5-hydroxy-6-methoxy-1,4-benzoquinone + Acceptor + H2O (R08775, EC 1.14.13.-). Catalysed by 3-demethoxyubiquinol 3-hydroxylase: AK34_2593.
  D-Fructose 6-phosphate <=> D-Fructose 1,6-bisphosphate. ATP + D-Fructose 6-phosphate <=> ADP + D-Fructose 1,6-bisphosphate (R00756, EC 2.7.1.11). Catalysed by 6-phosphofructokinase 2: AK34_5107.
  D-Fructose 1,6-bisphosphate <=> Glycerone phosphate + D-Glyceraldehyde 3-phosphate (R01068, EC 4.1.2.13). Catalysed by fructose-bisphosphate aldolase, class II: fba (AK34_464).
  D-Glyceraldehyde 3-phosphate <=> Glycerone phosphate (R01015, EC 5.3.1.1). Catalysed by triosephosphate isomerase (TIM): tpiA (AK34_858).
  D-Glyceraldehyde 3-phosphate <=> 3-Phospho-D-glyceroyl phosphate. D-Glyceraldehyde 3-phosphate + Orthophosphate + NAD+ <=> 3-Phospho-D-glyceroyl phosphate + NADH + H+ (R01061, EC 1.2.1.12). Catalysed by glyceraldehyde 3-phosphate dehydrogenase (phosphorylating): gap (AK34_2507).
  D-Glyceraldehyde 3-phosphate + D-Fructose 6-phosphate <=> D-Erythrose 4-phosphate + D-Xylulose 5-phosphate. D-Fructose 6-phosphate + D-Glyceraldehyde 3-phosphate <=> D-Erythrose 4-phosphate + D-Xylulose 5-phosphate (R01067, EC 2.2.1.1). Catalysed by transketolase: tkt (AK34_2508), AK34_4868, AK34_4869.
  D-Glyceraldehyde 3-phosphate + Sedoheptulose 7-phosphate <=> D-Xylulose 5-phosphate + D-Ribose 5-phosphate. Sedoheptulose 7-phosphate + D-Glyceraldehyde 3-phosphate <=> D-Ribose 5-phosphate + D-Xylulose 5-phosphate (R01641, EC 2.2.1.1). Catalysed by transketolase: tkt, AK34_4868, AK34_4869.
  D-Ribose 5-phosphate <=> 5-Phospho-alpha-D-ribose 1-diphosphate. ATP + D-Ribose 5-phosphate <=> AMP + 5-Phospho-alpha-D-ribose 1-diphosphate (R01049, EC 2.7.6.1). Catalysed by ribose-phosphate pyrophosphokinase: prs (AK34_301).
  D-Ribose 5-phosphate <=> D-Ribulose 5-phosphate (R01056, EC 5.3.1.6). Catalysed by ribose 5-phosphate isomerase A: rpiA (AK34_1618).
  D-Glyceraldehyde 3-phosphate + Sedoheptulose 7-phosphate <=> D-Erythrose 4-phosphate + D-Fructose 6-phosphate. Sedoheptulose 7-phosphate + D-Glyceraldehyde 3-phosphate <=> D-Erythrose 4-phosphate + D-Fructose 6-phosphate (R08575, EC 2.2.1.2). Catalysed by transaldolase: tal (AK34_770).
  D-Fructose 6-phosphate <=> D-Fructose 1,6-bisphosphate. D-Fructose 1,6-bisphosphate + H2O <=> D-Fructose 6-phosphate + Orthophosphate (R00762, EC 3.1.3.11). Catalysed by fructose-1,6-bisphosphatase I: AK34_2161.
  L-2-Aminoadipate <=> 2-Oxoadipate. L-2-Aminoadipate + 2-Oxoglutarate <=> 2-Oxoadipate + L-Glutamate (R01939, EC 2.6.1.39). Catalysed by 2-aminoadipate transaminase: AK34_4864, AK34_758.
  2-Oxoadipate <=> Glutaryl-CoA. 2-Oxoadipate + CoA + NAD+ <=> Glutaryl-CoA + CO2 + NADH + H+ (R01933, EC 1.2.1.-). Catalysed by dihydrolipoyl dehydrogenase: lpdA; 2-oxoglutarate dehydrogenase E2 component (dihydrolipoamide succinyltransferase): sucB.
  Glutaryl-CoA <=> Crotonoyl-CoA. Glutaryl-CoA + Electron-transferring flavoprotein <=> Crotonoyl-CoA + Reduced electron-transferring flavoprotein + CO2 (R02488, EC 1.3.8.6). Catalysed by glutaryl-CoA dehydrogenase: AK34_2359.
  Indole <=> L-Tryptophan. L-Serine + Indole <=> L-Tryptophan + H2O (R00674, EC 4.2.1.20). Catalysed by tryptophan synthase alpha chain: trpA; tryptophan synthase beta chain: trpB.
  L-Arginine <=> Urea + L-Ornithine. L-Arginine + H2O <=> L-Ornithine + Urea (R00551, EC 3.5.3.1). Catalysed by arginase: AK34_2859.
  Urea <=> Urea-1-carboxylate. ATP + Urea + HCO3- <=> ADP + Orthophosphate + Urea-1-carboxylate (R00774, EC 6.3.4.6). Catalysed by urea/guanidine carboxylase: uca (AK34_5498).
  Urea-1-carboxylate <=> CO2. Urea-1-carboxylate + H2O <=> 2 CO2 + 2 Ammonia (R00005, EC 3.5.1.54). Catalysed by allophanate hydrolase: atzF (AK34_5499).
  L-Arginine <=> Agmatine. L-Arginine <=> Agmatine + CO2 (R00566, EC 4.1.1.19). Catalysed by arginine decarboxylase: AK34_649.
  Prephenate <=> 3-(4-Hydroxyphenyl)pyruvate. Prephenate + NAD+ <=> 3-(4-Hydroxyphenyl)pyruvate + CO2 + NADH + H+ (R01728, EC 1.3.1.12). Catalysed by prephenate dehydrogenase: AK34_2131.
  Isocitrate <=> Oxalosuccinate. Isocitrate + NADP+ <=> Oxalosuccinate + NADPH + H+ (R01899, EC 1.1.1.42). Catalysed by isocitrate dehydrogenase: icd (AK34_557), AK34_558.
  Oxalosuccinate <=> 2-Oxoglutarate. Oxalosuccinate <=> 2-Oxoglutarate + CO2 (R00268, EC 1.1.1.42). Catalysed by isocitrate dehydrogenase: icd, AK34_558.
  (S)-Malate <=> Fumarate. (S)-Malate <=> Fumarate + H2O (R01082, EC 4.2.1.2). Catalysed by fumarate hydratase, class I: AK34_922; fumarate hydratase, class II: fumC (AK34_2085).
  D-Glucose 1-phosphate <=> alpha-D-Glucose 6-phosphate (R00959, EC 5.4.2.2). Catalysed by phosphomannomutase / phosphoglucomutase: AK34_2275.
  alpha-D-Glucose 6-phosphate <=> beta-D-Glucose 6-phosphate (R02739, EC 5.3.1.9). Catalysed by glucose-6-phosphate isomerase: AK34_1207.
  beta-D-Glucose 6-phosphate <=> D-Glucono-1,5-lactone 6-phosphate. beta-D-Glucose 6-phosphate + NADP+ <=> D-Glucono-1,5-lactone 6-phosphate + NADPH + H+ (R02736, EC 1.1.1.363, 1.1.1.49). Catalysed by glucose-6-phosphate 1-dehydrogenase: zwf (AK34_2214), zwf (AK34_3267).
  D-Glucono-1,5-lactone 6-phosphate <=> 6-Phospho-D-gluconate. D-Glucono-1,5-lactone 6-phosphate + H2O <=> 6-Phospho-D-gluconate (R02035, EC 3.1.1.31). Catalysed by 6-phosphogluconolactonase: AK34_2215; 6-phosphogluconolactonase: AK34_5429, AK34_783, AK34_931.
  6-Phospho-D-gluconate <=> D-Ribulose 5-phosphate. 6-Phospho-D-gluconate + NADP+ <=> D-Ribulose 5-phosphate + CO2 + NADPH + H+ (R01528, EC 1.1.1.44). Catalysed by 6-phosphogluconate dehydrogenase: gnd (AK34_4512).
  6-Phospho-D-gluconate <=> D-Ribulose 5-phosphate. 6-Phospho-D-gluconate + NAD+ <=> D-Ribulose 5-phosphate + CO2 + NADH + H+ (R10221, EC 1.1.1.343). Catalysed by 6-phosphogluconate dehydrogenase: gnd.
  beta-D-Glucose 6-phosphate <=> D-Glucono-1,5-lactone 6-phosphate. beta-D-Glucose 6-phosphate + NAD+ <=> D-Glucono-1,5-lactone 6-phosphate + NADH + H+ (R10907, EC 1.1.1.363). Catalysed by glucose-6-phosphate 1-dehydrogenase: zwf.
  alpha-D-Glucose 6-phosphate <=> beta-D-Fructose 6-phosphate (R02740, EC 5.3.1.9). Catalysed by glucose-6-phosphate isomerase: AK34_1207.
  alpha-D-Glucose 6-phosphate <=> D-Fructose 6-phosphate (R13199, EC 5.3.1.9). Catalysed by glucose-6-phosphate isomerase: AK34_1207.
  D-Glucose 1-phosphate <=> D-Glucose 6-phosphate (R08639, EC 5.4.2.2). Catalysed by phosphomannomutase / phosphoglucomutase: AK34_2275.
  D-Glucose 6-phosphate <=> D-Glucose. ATP + D-Glucose <=> ADP + D-Glucose 6-phosphate (R00299, EC 2.7.1.2). Catalysed by glucokinase: glk (AK34_2216).
  D-Glucose <=> D-Glucono-1,5-lactone. D-Glucose + Quinone <=> D-Glucono-1,5-lactone + Hydroquinone (R00305, EC 1.1.5.9). Catalysed by glucose dehydrogenase: AK34_3868.
  D-Gluconic acid <=> 6-Phospho-D-gluconate. ATP + D-Gluconic acid <=> ADP + 6-Phospho-D-gluconate (R01737, EC 2.7.1.12). Catalysed by gluconokinase: AK34_2485.
  D-Glucose 6-phosphate <=> D-Fructose 6-phosphate (R00771, EC 5.3.1.9). Catalysed by glucose-6-phosphate isomerase: AK34_1207.
  1D-myo-Inositol 3-phosphate <=> myo-Inositol. 1D-myo-Inositol 3-phosphate + H2O <=> myo-Inositol + Orthophosphate (R01187, EC 3.1.3.25). Catalysed by myo-inositol-1(or 4)-monophosphatase: AK34_1019.
  myo-Inositol <=> 2,4,6/3,5-Pentahydroxycyclohexanone. myo-Inositol + NAD+ <=> 2,4,6/3,5-Pentahydroxycyclohexanone + NADH + H+ (R01183, EC 1.1.1.18). Catalysed by myo-inositol 2-dehydrogenase / D-chiro-inositol 1-dehydrogenase: AK34_1744, iolG (AK34_402).
  Starch <=> D-Glucose 1-phosphate. Starch + Orthophosphate <=> Amylose + D-Glucose 1-phosphate (R02111, EC 2.4.1.1). Catalysed by 4-alpha-glucanotransferase: malQ (AK34_5087).
  Starch <=> Maltose + Dextrin. Starch <=> Dextrin + Maltose (R02112, EC 3.2.1.1). Catalysed by maltose alpha-D-glucosyltransferase / alpha-amylase: treS (AK34_5083).
  Maltodextrin <=> Maltose. Maltodextrin + H2O <=> Maltose (R11262, EC 3.2.1.1). Catalysed by maltose alpha-D-glucosyltransferase / alpha-amylase: treS.
  alpha,alpha-Trehalose <=> D-Glucose. alpha,alpha-Trehalose + H2O <=> 2 D-Glucose (R00010, EC 3.2.1.28). Catalysed by alpha,alpha-trehalase: AK34_3634.
  L-Homoserine <=> O-Succinyl-L-homoserine. Succinyl-CoA + L-Homoserine <=> CoA + O-Succinyl-L-homoserine (R01777, EC 2.3.1.46). Catalysed by homoserine O-acetyltransferase/O-succinyltransferase: metX (AK34_3149).
  Succinate <=> Succinyl-CoA. ATP + Succinate + CoA <=> ADP + Orthophosphate + Succinyl-CoA (R00405, EC 6.2.1.5). Catalysed by succinyl-CoA synthetase alpha subunit: sucD (AK34_441); succinyl-CoA synthetase beta subunit: sucC (AK34_440).
  Succinate <=> Fumarate. Quinone + Succinate <=> Hydroquinone + Fumarate (R02164, EC 1.3.5.1). Catalysed by succinate dehydrogenase flavoprotein subunit: sdhA (AK34_4486); succinate dehydrogenase iron-sulfur subunit: AK34_4485, AK34_5075; succinate dehydrogenase cytochrome b subunit: sdhC (AK34_4488); succinate dehydrogenase membrane anchor subunit: sdhD (AK34_4487).
  Succinate <=> Succinyl-CoA. Succinyl-CoA + Acetate <=> Acetyl-CoA + Succinate (R10343, EC 2.8.3.18). Catalysed by succinyl-CoA:acetate CoA-transferase: AK34_4225.
  L-Threonine <=> Glycine. L-Threonine <=> Glycine + Acetaldehyde (R00751, EC 4.1.2.48). Catalysed by threonine aldolase: AK34_3218.
  L-Threonine <=> 2-Oxobutanoate. L-Threonine <=> 2-Oxobutanoate + Ammonia (R00996, EC 4.3.1.19). Catalysed by threonine dehydratase: psdht, ilvA, eutB.
  Penicillin <=> Penicilloic acid. Penicillin + H2O <=> Penicilloic acid (R06363, EC 3.5.2.6). Catalysed by beta-lactamase class A: AK34_3586, bla (AK34_3834).
  Fe-coproporphyrin III <=> Coproporphyrin III. Fe-coproporphyrin III + 2 H+ <=> Coproporphyrin III + Fe2+ (R11329, EC 4.99.1.9). Catalysed by protoporphyrin/coproporphyrin ferrochelatase: hemH.
  Aminofructose 6-phosphate <=> Iminoerythrose 4-phosphate. Aminofructose 6-phosphate + D-Ribose 5-phosphate <=> Iminoerythrose 4-phosphate + Sedoheptulose 7-phosphate (R06590, EC 2.2.1.1). Catalysed by transketolase: tkt, AK34_4868, AK34_4869.
  AMP <=> ADP. ATP + AMP <=> 2 ADP (R00127, EC 2.7.4.3). Catalysed by adenylate kinase: adk (AK34_535).
  IMP <=> 1-(5'-Phosphoribosyl)-5-formamido-4-imidazolecarboxamide. IMP + H2O <=> 1-(5'-Phosphoribosyl)-5-formamido-4-imidazolecarboxamide (R01127, EC 3.5.4.10). Catalysed by phosphoribosylaminoimidazolecarboxamide formyltransferase / IMP cyclohydrolase: purH (AK34_2459).
  IMP <=> Xanthosine 5'-phosphate. IMP + NAD+ + H2O <=> Xanthosine 5'-phosphate + NADH + H+ (R01130, EC 1.1.1.205). Catalysed by IMP dehydrogenase: guaB (AK34_1115).
  Xanthosine 5'-phosphate <=> Xanthine. Xanthosine 5'-phosphate + Diphosphate <=> Xanthine + 5-Phospho-alpha-D-ribose 1-diphosphate (R02142, EC 2.4.2.8). Catalysed by hypoxanthine phosphoribosyltransferase: AK34_2553.
  Xanthosine 5'-phosphate <=> Xanthosine. Xanthosine 5'-phosphate + H2O <=> Xanthosine + Orthophosphate (R02719, EC 3.1.3.5). Catalysed by 5'/3'-nucleotidase: surE (AK34_1301).
  Xanthosine <=> Xanthine. Xanthosine + Orthophosphate <=> Xanthine + alpha-D-Ribose 1-phosphate (R02297, EC 2.4.2.1). Catalysed by purine/pyrimidine-nucleoside phosphorylase: AK34_3872.
  L-Asparagine <=> L-Aspartate. L-Asparagine + H2O <=> L-Aspartate + Ammonia (R00485, EC 3.5.1.1). Catalysed by L-asparaginase: AK34_1243; L-asparaginase / beta-aspartyl-peptidase: AK34_4198.
  Sulfate <=> Adenylyl sulfate. ATP + Sulfate <=> Diphosphate + Adenylyl sulfate (R00529, EC 2.7.7.4). Catalysed by sulfate adenylyltransferase subunit 1: cysN (AK34_608); sulfate adenylyltransferase subunit 2: cysD (AK34_607).
  L-Asparagine <=> L-Aspartate. ATP + L-Aspartate + L-Glutamine + H2O <=> AMP + Diphosphate + L-Asparagine + L-Glutamate (R00578, EC 6.3.5.4). Catalysed by asparagine synthase (glutamine-hydrolysing): asnB (AK34_3654).
  N-Acetylornithine <=> L-Ornithine. N-Acetylornithine + H2O <=> Acetate + L-Ornithine (R00669, EC 3.5.1.16). Catalysed by acetylornithine deacetylase: argE (AK34_1176), argE (AK34_5250).
  Ethanol <=> Acetaldehyde. Ethanol + NADP+ <=> Acetaldehyde + NADPH + H+ (R00746, EC 1.1.1.2). Catalysed by alcohol dehydrogenase (NADP+): AK34_3144.
  Ethanol <=> Acetaldehyde. Ethanol + NAD+ <=> Acetaldehyde + NADH + H+ (R00754, EC 1.1.1.1). Catalysed by S-(hydroxymethyl)glutathione dehydrogenase / alcohol dehydrogenase: AK34_485; alcohol dehydrogenase, propanol-preferring: AK34_1822, AK34_5128.
  5-Phosphoribosylamine <=> 5-Phospho-alpha-D-ribose 1-diphosphate. 5-Phosphoribosylamine + Diphosphate + L-Glutamate <=> L-Glutamine + 5-Phospho-alpha-D-ribose 1-diphosphate + H2O (R01072, EC 2.4.2.14). Catalysed by amidophosphoribosyltransferase: purF (AK34_4463).
  L-Leucine <=> 4-Methyl-2-oxopentanoate. L-Leucine + 2-Oxoglutarate <=> 4-Methyl-2-oxopentanoate + L-Glutamate (R01090, EC 2.6.1.42). Catalysed by branched-chain amino acid aminotransferase: ilvE.
  Butanoyl-CoA <=> Crotonoyl-CoA. Butanoyl-CoA + NAD+ <=> Crotonoyl-CoA + NADH + H+ (R01171, EC 1.3.1.44). Catalysed by enoyl-[acyl-carrier protein] reductase / trans-2-enoyl-CoA reductase (NAD+): AK34_3233.
  Butanoyl-CoA <=> Crotonoyl-CoA. Butanoyl-CoA + FAD <=> FADH2 + Crotonoyl-CoA (R01175, EC 1.3.8.7). Catalysed by acyl-CoA dehydrogenase: AK34_4160.
  Phenyllactate <=> Phenylpyruvate. Phenyllactate + NAD+ <=> Phenylpyruvate + NADH + H+ (R01370, EC 1.1.1.237). Catalysed by hydroxycarboxylate dehydrogenase B: AK34_3599.
  Phenyllactate <=> Phenylpyruvate. Phenyllactate + NADP+ <=> Phenylpyruvate + NADPH + H+ (R01371, EC 1.1.1.237). Catalysed by hydroxycarboxylate dehydrogenase B: AK34_3599.
  alpha-D-Glucose <=> beta-D-Glucose (R01602, EC 5.1.3.3). Catalysed by aldose 1-epimerase: AK34_2520, AK34_5074, AK34_5285.
  beta-D-Glucose <=> beta-D-Glucose 6-phosphate. ATP + beta-D-Glucose <=> ADP + beta-D-Glucose 6-phosphate (R01600, EC 2.7.1.2). Catalysed by glucokinase: glk.
  Apo-[acyl-carrier protein] <=> Acyl-carrier protein. CoA + Apo-[acyl-carrier protein] <=> Adenosine 3',5'-bisphosphate + Acyl-carrier protein (R01625, EC 2.7.8.7). Catalysed by holo-[acyl-carrier protein] synthase: acpS (AK34_2033).
  alpha-D-Glucose <=> alpha-D-Glucose 6-phosphate. ATP + alpha-D-Glucose <=> ADP + alpha-D-Glucose 6-phosphate (R01786, EC 2.7.1.2). Catalysed by glucokinase: glk.
  N-Acetylornithine <=> N-Acetyl-L-glutamate 5-semialdehyde. N-Acetylornithine + 2-Oxoglutarate <=> N-Acetyl-L-glutamate 5-semialdehyde + L-Glutamate (R02283, EC 2.6.1.11). Catalysed by acetylornithine/N-succinyldiaminopimelate aminotransferase: argD (AK34_588).
  Prunasin <=> Mandelonitrile. Prunasin + H2O <=> Mandelonitrile + D-Glucose (R02558, EC 3.2.1.21). Catalysed by beta-glucosidase: AK34_4177.
  (R,R)-Butane-2,3-diol <=> (R)-Acetoin. (R,R)-Butane-2,3-diol + NAD+ <=> (R)-Acetoin + NADH + H+ (R02946, EC 1.1.1.4). Catalysed by (R,R)-butanediol dehydrogenase / meso-butanediol dehydrogenase / diacetyl reductase: AK34_3888; meso-butanediol dehydrogenase / (S,S)-butanediol dehydrogenase / diacetyl reductase: AK34_1284.
  Prunasin <=> Amygdalin. Prunasin + D-Glucose <=> Amygdalin + H2O (R02985, EC 3.2.1.21). Catalysed by beta-glucosidase: AK34_4177.
  (S)-3-Hydroxybutanoyl-CoA <=> Crotonoyl-CoA. (S)-3-Hydroxybutanoyl-CoA <=> Crotonoyl-CoA + H2O (R03026, EC 4.2.1.17). Catalysed by enoyl-CoA hydratase: AK34_2603.
  (S)-2-Methylbutanoyl-CoA <=> 2-Methylbut-2-enoyl-CoA. (S)-2-Methylbutanoyl-CoA + Acceptor <=> 2-Methylbut-2-enoyl-CoA + Reduced acceptor (R03172, EC 1.3.8.7). Catalysed by acyl-CoA dehydrogenase: AK34_4160.
  (R)-3-(4-Hydroxyphenyl)lactate <=> 3-(4-Hydroxyphenyl)pyruvate. (R)-3-(4-Hydroxyphenyl)lactate + NAD+ <=> 3-(4-Hydroxyphenyl)pyruvate + NADH + H+ (R03337, EC 1.1.1.237). Catalysed by hydroxycarboxylate dehydrogenase B: AK34_3599.
  (R)-3-(4-Hydroxyphenyl)lactate <=> 3-(4-Hydroxyphenyl)pyruvate. (R)-3-(4-Hydroxyphenyl)lactate + NADP+ <=> 3-(4-Hydroxyphenyl)pyruvate + NADPH + H+ (R03339, EC 1.1.1.237). Catalysed by hydroxycarboxylate dehydrogenase B: AK34_3599.
  (S,S)-Butane-2,3-diol <=> (S)-Acetoin. (S,S)-Butane-2,3-diol + NAD+ <=> (S)-Acetoin + NADH + H+ (R03707, EC 1.1.1.76). Catalysed by meso-butanediol dehydrogenase / (S,S)-butanediol dehydrogenase / diacetyl reductase: AK34_1284.
  5-Phosphoribosylamine <=> 5'-Phosphoribosylglycinamide. ATP + 5-Phosphoribosylamine + Glycine <=> ADP + Orthophosphate + 5'-Phosphoribosylglycinamide (R04144, EC 6.3.4.13). Catalysed by phosphoribosylamine---glycine ligase: purD (AK34_810).
  5'-Phosphoribosylglycinamide <=> 5'-Phosphoribosyl-N-formylglycinamide. 10-Formyltetrahydrofolate + 5'-Phosphoribosylglycinamide <=> Tetrahydrofolate + 5'-Phosphoribosyl-N-formylglycinamide (R04325, EC 2.1.2.2). Catalysed by phosphoribosylglycinamide formyltransferase 1: purN (AK34_570).
  5'-Phosphoribosyl-N-formylglycinamide <=> 2-(Formamido)-N1-(5'-phosphoribosyl)acetamidine. ATP + 5'-Phosphoribosyl-N-formylglycinamide + L-Glutamine + H2O <=> ADP + Orthophosphate + 2-(Formamido)-N1-(5'-phosphoribosyl)acetamidine + L-Glutamate (R04463, EC 6.3.5.3). Catalysed by phosphoribosylformylglycinamidine synthase: purL (AK34_1210).
  2-(Formamido)-N1-(5'-phosphoribosyl)acetamidine <=> Aminoimidazole ribotide. ATP + 2-(Formamido)-N1-(5'-phosphoribosyl)acetamidine <=> ADP + Orthophosphate + Aminoimidazole ribotide (R04208, EC 6.3.3.1). Catalysed by phosphoribosylformylglycinamidine cyclo-ligase: purM (AK34_2389).
  Aminoimidazole ribotide <=> 5-Carboxyamino-1-(5-phospho-D-ribosyl)imidazole. ATP + Aminoimidazole ribotide + HCO3- <=> ADP + Orthophosphate + 5-Carboxyamino-1-(5-phospho-D-ribosyl)imidazole (R07404, EC 6.3.4.18). Catalysed by 5-(carboxyamino)imidazole ribonucleotide synthase: purK (AK34_467).
  5-Carboxyamino-1-(5-phospho-D-ribosyl)imidazole <=> 1-(5-Phospho-D-ribosyl)-5-amino-4-imidazolecarboxylate (R07405, EC 5.4.99.18). Catalysed by 5-(carboxyamino)imidazole ribonucleotide mutase: purE (AK34_466).
  1-(5-Phospho-D-ribosyl)-5-amino-4-imidazolecarboxylate <=> 1-(5'-Phosphoribosyl)-5-amino-4-(N-succinocarboxamide)-imidazole. ATP + 1-(5-Phospho-D-ribosyl)-5-amino-4-imidazolecarboxylate + L-Aspartate <=> ADP + Orthophosphate + 1-(5'-Phosphoribosyl)-5-amino-4-(N-succinocarboxamide)-imidazole (R04591, EC 6.3.2.6). Catalysed by phosphoribosylaminoimidazole-succinocarboxamide synthase: purC (AK34_465).
  1-(5'-Phosphoribosyl)-5-amino-4-(N-succinocarboxamide)-imidazole <=> 1-(5'-Phosphoribosyl)-5-amino-4-imidazolecarboxamide. 1-(5'-Phosphoribosyl)-5-amino-4-(N-succinocarboxamide)-imidazole <=> Fumarate + 1-(5'-Phosphoribosyl)-5-amino-4-imidazolecarboxamide (R04559, EC 4.3.2.2). Catalysed by adenylosuccinate lyase: purB (AK34_2482).
  1-(5'-Phosphoribosyl)-5-amino-4-imidazolecarboxamide <=> 1-(5'-Phosphoribosyl)-5-formamido-4-imidazolecarboxamide. 10-Formyltetrahydrofolate + 1-(5'-Phosphoribosyl)-5-amino-4-imidazolecarboxamide <=> Tetrahydrofolate + 1-(5'-Phosphoribosyl)-5-formamido-4-imidazolecarboxamide (R04560, EC 2.1.2.3). Catalysed by phosphoribosylaminoimidazolecarboxamide formyltransferase / IMP cyclohydrolase: purH.
  5'-Phosphoribosylglycinamide <=> 5'-Phosphoribosyl-N-formylglycinamide. Formate + ATP + 5'-Phosphoribosylglycinamide <=> ADP + Orthophosphate + 5'-Phosphoribosyl-N-formylglycinamide (R06974, EC 6.3.1.21). Catalysed by phosphoribosylglycinamide formyltransferase 2: purT (AK34_786).
  (2S,3S)-3-Hydroxy-2-methylbutanoyl-CoA <=> 2-Methylbut-2-enoyl-CoA. (2S,3S)-3-Hydroxy-2-methylbutanoyl-CoA <=> 2-Methylbut-2-enoyl-CoA + H2O (R04204, EC 4.2.1.17). Catalysed by enoyl-CoA hydratase: AK34_2603.
  2-Octaprenyl-6-methoxy-1,4-benzoquinone <=> 2-Octaprenyl-3-methyl-6-methoxy-1,4-benzoquinone. 2-Octaprenyl-6-methoxy-1,4-benzoquinone + S-Adenosyl-L-methionine <=> 2-Octaprenyl-3-methyl-6-methoxy-1,4-benzoquinone + S-Adenosyl-L-homocysteine (R04990). Catalysed by demethylmenaquinone methyltransferase / 2-methoxy-6-polyprenyl-1,4-benzoquinol methylase: AK34_357.
  Ethanol <=> Acetaldehyde. Ethanol + 2 Ferricytochrome c <=> 2 Ferrocytochrome c + Acetaldehyde + 2 H+ (R05198, EC 1.1.2.8). Catalysed by alcohol dehydrogenase (cytochrome c): AK34_5438.
  2-Octaprenyl-3-methyl-5-hydroxy-6-methoxy-1,4-benzoquinone <=> Ubiquinone-8. 2-Octaprenyl-3-methyl-5-hydroxy-6-methoxy-1,4-benzoquinone + S-Adenosyl-L-methionine <=> Ubiquinone-8 + S-Adenosyl-L-homocysteine (R05614, EC 2.1.1.64). Catalysed by 2-polyprenyl-6-hydroxyphenyl methylase / 3-demethylubiquinone-9 3-methyltransferase: ubiG.
  Diplopterol <=> Squalene. Squalene + H2O <=> Diplopterol (R07323, EC 4.2.1.129). Catalysed by squalene-hopene/tetraprenyl-beta-curcumene cyclase: shc (AK34_4974).
  meso-2,3-Butanediol <=> (S)-Acetoin. meso-2,3-Butanediol + NAD+ <=> (S)-Acetoin + NADH + H+ (R10504, EC 1.1.1.-). Catalysed by (R,R)-butanediol dehydrogenase / meso-butanediol dehydrogenase / diacetyl reductase: AK34_3888.
  meso-2,3-Butanediol <=> (R)-Acetoin. meso-2,3-Butanediol + NAD+ <=> (R)-Acetoin + NADH + H+ (R10505, EC 1.1.1.-). Catalysed by meso-butanediol dehydrogenase / (S,S)-butanediol dehydrogenase / diacetyl reductase: AK34_1284.
  UDP-glucose <=> D-Glucose 1-phosphate. UTP + D-Glucose 1-phosphate <=> Diphosphate + UDP-glucose (R00289, EC 2.7.7.9). Catalysed by UTP--glucose-1-phosphate uridylyltransferase: galU (AK34_1732), galU (AK34_4453).
  D-Fructose <=> D-Fructose 6-phosphate. ATP + D-Fructose <=> ADP + D-Fructose 6-phosphate (R00760, EC 2.7.1.4). Catalysed by fructokinase: AK34_134, AK34_1630, AK34_492.
  Sucrose <=> D-Fructose. Sucrose + H2O <=> D-Fructose + D-Glucose (R00801, EC 3.2.1.20). Catalysed by alpha-glucosidase: AK34_4201.
  UDP-glucose <=> alpha,alpha'-Trehalose 6-phosphate. UDP-glucose + alpha-D-Glucose 6-phosphate <=> UDP + alpha,alpha'-Trehalose 6-phosphate (R02737, EC 2.4.1.15). Catalysed by trehalose 6-phosphate synthase: otsA (AK34_1996), otsA (AK34_3937), otsA (AK34_688).
  alpha,alpha'-Trehalose 6-phosphate <=> alpha,alpha-Trehalose. alpha,alpha'-Trehalose 6-phosphate + H2O <=> alpha,alpha-Trehalose + Orthophosphate (R02778, EC 3.1.3.12). Catalysed by trehalose 6-phosphate phosphatase: otsB (AK34_1997).
  Prephytoene diphosphate <=> all-trans-Phytoene + Diphosphate (R07270, EC 2.5.1.32). Catalysed by 15-cis-phytoene synthase: hpnD.
  Enzyme N6-(dihydrolipoyl)lysine + NAD+ <=> Enzyme N6-(lipoyl)lysine + NADH + H+ (R07618, EC 1.8.1.4). Catalysed by dihydrolipoyl dehydrogenase: lpdA.

[Other genes on the map]
  plsX (AK34_2051): fatty acid/phospholipid synthesis protein PlsX [K03621; EC 2.3.1.274]
  AK34_491: short chain dehydrogenase family protein [K08261; EC 1.1.99.21, 1.1.99.22]
  AK34_1457: FAD-NAD(P)-binding family protein [K10531; EC 1.14.13.195, 1.14.13.196]

The pathway described above: Biosynthesis of secondary metabolites - Burkholderia dolosa
KEGG pathway bdl01110

[Modules complete in this genome]
  Valine/isoleucine biosynthesis, pyruvate => valine / 2-oxobutanoate => isoleucine (M00019)
  Shikimate pathway, phosphoenolpyruvate + erythrose-4P => chorismate (M00022)
  Tryptophan biosynthesis, chorismate => tryptophan (M00023)
  Phenylalanine biosynthesis, chorismate => phenylpyruvate => phenylalanine (M00024)
  Histidine biosynthesis, PRPP => histidine (M00026)
  Glyoxylate cycle (M00012)
  Ubiquinone biosynthesis, prokaryotes, chorismate (+ polyprenyl-PP) => ubiquinol (M00117)
  Pantothenate biosynthesis, valine/L-aspartate => pantothenate (M00119)
  Threonine biosynthesis, aspartate => homoserine => threonine (M00018)
  Heme biosynthesis, plants and bacteria, glutamate => heme (M00121)
  Leucine biosynthesis, 2-oxoisovalerate => 2-oxoisocaproate (M00432)
  dTDP-L-Rha biosynthesis, Glc-1P => dTDP-L-Rha (M00793)
